A KEGG organism pathway
Organism: Rickettsia prowazekii Madrid E (Prokaryotes > Bacteria > Alphaproteobacteria > Rickettsia)
Projected from a reference pathway through KEGG orthologs, so not all of it need apply to this organism.

Reactions:
* L-Valine <=> 3-Methyl-2-oxobutanoic acid. L-Valine + 2-Oxoglutarate <=> 3-Methyl-2-oxobutanoic acid + L-Glutamate (R01214, EC 2.6.1.42). Catalysed by branched-chain amino acid aminotransferase: RP428.
* Dephospho-CoA => CoA. ATP + Dephospho-CoA <=> ADP + CoA (R00130, EC 2.7.1.24). Catalysed by dephospho-CoA kinase: RP731.
* CoA + Apo-[acyl-carrier protein] => Acyl-carrier protein + Adenosine 3',5'-bisphosphate. CoA + Apo-[acyl-carrier protein] <=> Adenosine 3',5'-bisphosphate + Acyl-carrier protein (R01625, EC 2.7.8.7). Catalysed by holo-[acyl-carrier protein] synthase: RP577.

Name of this pathway: Pantothenate and CoA biosynthesis - Rickettsia prowazekii Madrid E
KEGG pathway rpr00770
Class: Metabolism > Metabolism of cofactors and vitamins
